Galactose metabolism in Gardnerella vaginalis
Subsystem of 2702.173 (emmamglass/bacterialvaginosis_interactions), a genome-scale metabolic model of Gardnerella vaginalis. It holds 4 reactions and 6 genes.
The model file names no subsystems; reactions are grouped by the subsystem or pathway that their identifiers have in BiGG, VMH, KEGG or MetaCyc, so a group may be only a fragment of its pathway.
Gene identifiers with a prefix, such as gwc:GWCH70_0704, appear to be sequence matches in KEGG and can belong to other species.

1. Sucrose Alpha-Glucohydrolase (rxn33488_c), EC 3.2.1.10, 3.2.1.20, 3.2.1.26
   Sucrose + H2O ⇌ D-Fructose + ALPHA-D-GLUCOSE  (cytosol)
   Genes: gwc:GWCH70_0704 or gva:HMPREF0424_1332

2. Lactose galactohydrolase (rxn35560_c), EC 3.2.1.108
   beta-Lactose + H2O ⇌ beta D-Galactose + ALPHA-D-GLUCOSE  (cytosol)
   Genes: bbf:BBB_0459

3. 4-epimerase (rxn38829_c), EC 5.1.3.2
   UDP-glucose ⇌ UDP-galactose  (cytosol)
   Genes: gva:HMPREF0424_1119

4. UDP-D-galactopyranose furanomutase (rxn00358_c), EC 5.4.99.9
   UDP-galactose ⇌ UDP-D-galacto-1,4-furanose  (cytosol)
   Genes: gva:HMPREF0424_1179 or lacy:A4V08_23345

Genes: gva:HMPREF0424_1179, lacy:A4V08_23345, gwc:GWCH70_0704, gva:HMPREF0424_1332, gva:HMPREF0424_1119, bbf:BBB_0459